# Carbon metabolism - Methanogenium organophilum
KEGG pathway mou01200
Organism: Methanogenium organophilum (Prokaryotes > Archaea > Methanobacteriota > Methanogenium)
Genes are placed on KEGG's reference pathway by orthology. The organism may not use every step.
Class: Pathway map

Carbon metabolism is the most basic aspect of life. This map presents an overall view of central carbon metabolism, where the number of carbons is shown for each compound denoted by a circle, excluding a cofactor (CoA, CoM, THF, or THMPT) that is replaced by an asterisk. The map contains carbon utilization pathways of glycolysis (map00010), pentose phosphate pathway (map00030), and citrate cycle (map00020), and six known carbon fixation pathways (map00710 and map00720) as well as some pathways of methane metabolism (map00680). The six carbon fixation pathways are: (1) reductive pentose phosphate cycle (Calvin cycle) in plants and cyanobacteria that perform oxygenic photosynthesis, (2) reductive citrate cycle in photosynthetic green sulfur bacteria and some chemolithoautotrophs, (3) 3-hydroxypropionate bi-cycle in photosynthetic green nonsulfur bacteria, two variants of 4-hydroxybutyrate pathways in Crenarchaeota called (4) hydroxypropionate-hydroxybutyrate cycle and (5) dicarboxylate-hydroxybutyrate cycle, and (6) reductive acetyl-CoA pathway in methanogenic bacteria.

Methanogenesis, CO2 => methane (module M00567, complete in this genome):
(1) CO2 <=> Formylmethanofuran. Formylmethanofuran + 2 Oxidized ferredoxin + H2O <=> Methanofuran + 2 Reduced ferredoxin + CO2 + 2 H+ (R03015, EC 1.2.7.12). Catalysed by formylmethanofuran dehydrogenase subunit A: OU421_03560, OU421_12010; formylmethanofuran dehydrogenase subunit B: OU421_03565, OU421_12005; formylmethanofuran dehydrogenase subunit C: OU421_03555, OU421_12015; formylmethanofuran dehydrogenase subunit D: OU421_03570, OU421_12000; 4Fe-4S ferredoxin: OU421_03595; 4Fe-4S ferredoxin: OU421_03600; formylmethanofuran dehydrogenase subunit E: OU421_05210.
(2) Formylmethanofuran => 5-Formyl-5,6,7,8-tetrahydromethanopterin. Formylmethanofuran + 5,6,7,8-Tetrahydromethanopterin <=> Methanofuran + 5-Formyl-5,6,7,8-tetrahydromethanopterin (R03390, EC 2.3.1.101). Catalysed by formylmethanofuran--tetrahydromethanopterin N-formyltransferase: fhcD (OU421_03625).
(3) 5-Formyl-5,6,7,8-tetrahydromethanopterin <=> 5,10-Methenyltetrahydromethanopterin. 5,10-Methenyltetrahydromethanopterin + H2O <=> 5-Formyl-5,6,7,8-tetrahydromethanopterin + H+ (R03464, EC 3.5.4.27). Catalysed by methenyltetrahydromethanopterin cyclohydrolase: mch (OU421_09265).
(4) 5,10-Methenyltetrahydromethanopterin => 5,10-Methylenetetrahydromethanopterin. 5,10-Methylenetetrahydromethanopterin + Coenzyme F420 + H+ <=> 5,10-Methenyltetrahydromethanopterin + Reduced coenzyme F420 (R04456, EC 1.5.98.1). Catalysed by methylenetetrahydromethanopterin dehydrogenase: OU421_03220.
(5) 5,10-Methylenetetrahydromethanopterin => 5-Methyl-5,6,7,8-tetrahydromethanopterin. 5,10-Methylenetetrahydromethanopterin + Reduced coenzyme F420 <=> 5-Methyl-5,6,7,8-tetrahydromethanopterin + Coenzyme F420 (R04464, EC 1.5.98.2). Catalysed by 5,10-methylenetetrahydromethanopterin reductase: OU421_03230.
(6) 5-Methyl-5,6,7,8-tetrahydromethanopterin + Coenzyme M => 2-(Methylthio)ethanesulfonate. 5-Methyl-5,6,7,8-tetrahydromethanopterin + Coenzyme M + 2 Sodium cation(side 1) <=> 5,6,7,8-Tetrahydromethanopterin + 2-(Methylthio)ethanesulfonate + 2 Sodium cation(side 2) (R04347, EC 7.2.1.4). Catalysed by tetrahydromethanopterin S-methyltransferase subunit A: mtrA (OU421_03475), mtrA (OU421_03485); tetrahydromethanopterin S-methyltransferase subunit B: mtrB (OU421_03490); tetrahydromethanopterin S-methyltransferase subunit C: mtrC (OU421_03495); tetrahydromethanopterin S-methyltransferase subunit D: mtrD (OU421_03500); tetrahydromethanopterin S-methyltransferase subunit E: mtrE (OU421_03505); tetrahydromethanopterin S-methyltransferase subunit F: OU421_03480; tetrahydromethanopterin S-methyltransferase subunit H: mtrH (OU421_03470).
(7) 2-(Methylthio)ethanesulfonate + Coenzyme B => Methane + Coenzyme M 7-mercaptoheptanoylthreonine-phosphate heterodisulfide. Coenzyme B + 2-(Methylthio)ethanesulfonate <=> Coenzyme M 7-mercaptoheptanoylthreonine-phosphate heterodisulfide + Methane (R04541, EC 2.8.4.1). Catalysed by methyl-coenzyme M reductase alpha subunit: mcrA (OU421_03070), mcrA (OU421_03510); methyl-coenzyme M reductase beta subunit: mcrB (OU421_03055), mcrB (OU421_03530); methyl-coenzyme M reductase gamma subunit: mcrG (OU421_03065), mcrG (OU421_03515).
(8) Coenzyme M 7-mercaptoheptanoylthreonine-phosphate heterodisulfide => Coenzyme B + Coenzyme M. Coenzyme B + Coenzyme M + 2 Oxidized ferredoxin <=> Coenzyme M 7-mercaptoheptanoylthreonine-phosphate heterodisulfide + 2 Reduced ferredoxin + 2 H+ (R11931, EC 1.8.7.3). Catalysed by heterodisulfide reductase subunit A2: OU421_01905, OU421_03580; heterodisulfide reductase subunit B2: hdrB (OU421_03585); heterodisulfide reductase subunit C2: hdrC (OU421_03590). Alternatively: Coenzyme B + Coenzyme M + 2 Coenzyme F420 + 2 Reduced ferredoxin + 2 H+ <=> Coenzyme M 7-mercaptoheptanoylthreonine-phosphate heterodisulfide + 2 Reduced coenzyme F420 + 2 Oxidized ferredoxin (R11928, EC 1.8.98.4). Catalysed by heterodisulfide reductase subunit A2: OU421_01905, OU421_03580; heterodisulfide reductase subunit B2: hdrB; heterodisulfide reductase subunit C2: hdrC. Alternatively: Coenzyme B + Coenzyme M + 2 Reduced ferredoxin + 2 H+ <=> Coenzyme M 7-mercaptoheptanoylthreonine-phosphate heterodisulfide + 2 Oxidized ferredoxin + 2 Hydrogen (R11943, EC 1.8.98.5). Catalysed by heterodisulfide reductase subunit A2: OU421_01905, OU421_03580; heterodisulfide reductase subunit B2: hdrB; heterodisulfide reductase subunit C2: hdrC; F420-non-reducing hydrogenase iron-sulfur subunit: OU421_03575; F420-non-reducing hydrogenase small subunit: OU421_09965. Alternatively: Coenzyme B + Coenzyme M + 2 Reduced ferredoxin + 2 CO2 + 2 H+ <=> Coenzyme M 7-mercaptoheptanoylthreonine-phosphate heterodisulfide + 2 Oxidized ferredoxin + 2 Formate (R11944, EC 1.8.98.6). Catalysed by formate dehydrogenase (coenzyme F420) beta subunit: OU421_01585, OU421_03545; heterodisulfide reductase subunit A2: OU421_01905, OU421_03580; heterodisulfide reductase subunit B2: hdrB; heterodisulfide reductase subunit C2: hdrC; F420-non-reducing hydrogenase iron-sulfur subunit: OU421_03575; formate dehydrogenase (coenzyme F420) alpha subunit: fdhF (OU421_01580), OU421_03540.

Incomplete reductive citrate cycle, acetyl-CoA => oxoglutarate (module M00620, complete in this genome):
(1) Acetyl-CoA <=> Pyruvate. 2 Reduced ferredoxin + Acetyl-CoA + CO2 + 2 H+ <=> 2 Oxidized ferredoxin + Pyruvate + CoA (R01196, EC 1.2.7.1, 1.2.7.11). Catalysed by pyruvate ferredoxin oxidoreductase alpha subunit: porA (OU421_08000), porA (OU421_09190); pyruvate ferredoxin oxidoreductase beta subunit: OU421_08005, OU421_09185; pyruvate ferredoxin oxidoreductase delta subunit: OU421_07990, OU421_09195; pyruvate ferredoxin oxidoreductase gamma subunit: OU421_07995, OU421_09200; 2-oxoglutarate/2-oxoacid ferredoxin oxidoreductase subunit alpha: OU421_02945, OU421_10080; 2-oxoglutarate/2-oxoacid ferredoxin oxidoreductase subunit beta: OU421_02950, OU421_10085.
(2) Pyruvate => Oxaloacetate. ATP + Pyruvate + HCO3- <=> ADP + Orthophosphate + Oxaloacetate (R00344, EC 6.4.1.1). Catalysed by pyruvate carboxylase subunit A: OU421_01345; pyruvate carboxylase subunit B: OU421_01340.
(3) Oxaloacetate <=> (S)-Malate. (S)-Malate + NAD+ <=> Oxaloacetate + NADH + H+ (R00342, EC 1.1.1.37). Catalysed by malate dehydrogenase: OU421_06905, OU421_09455.
(4) (S)-Malate <=> Fumarate. (S)-Malate <=> Fumarate + H2O (R01082, EC 4.2.1.2). Catalysed by fumarate hydratase subunit alpha: OU421_02930; fumarate hydratase subunit beta: OU421_02935.
(5) Fumarate <=> Succinate. Fumarate + Coenzyme M + Coenzyme B <=> Succinate + Coenzyme M 7-mercaptoheptanoylthreonine-phosphate heterodisulfide (R10660, EC 1.3.4.1). Catalysed by fumarate reductase (CoM/CoB) subunit A: OU421_05760; fumarate reductase (CoM/CoB) subunit B: OU421_05765.
(6) Succinate <=> Succinyl-CoA. ATP + Succinate + CoA <=> ADP + Orthophosphate + Succinyl-CoA (R00405, EC 6.2.1.5). Catalysed by succinyl-CoA synthetase alpha subunit: sucD (OU421_02965); succinyl-CoA synthetase beta subunit: OU421_02960.
(7) Succinyl-CoA <=> 2-Oxoglutarate. 2 Reduced ferredoxin + Succinyl-CoA + CO2 + 2 H+ <=> 2 Oxidized ferredoxin + 2-Oxoglutarate + CoA (R01197, EC 1.2.7.11, 1.2.7.3). Catalysed by 2-oxoglutarate/2-oxoacid ferredoxin oxidoreductase subunit alpha: OU421_02945, OU421_10080; 2-oxoglutarate/2-oxoacid ferredoxin oxidoreductase subunit beta: OU421_02950, OU421_10085; 2-oxoglutarate ferredoxin oxidoreductase subunit delta: OU421_02940; 2-oxoglutarate ferredoxin oxidoreductase subunit gamma: OU421_02955.

Pentose phosphate pathway, archaea, fructose-6P => ribose-5P (module M00580, complete in this genome):
(1) D-Fructose 6-phosphate <=> D-arabino-Hex-3-ulose 6-phosphate. D-arabino-Hex-3-ulose 6-phosphate <=> D-Fructose 6-phosphate (R05339, EC 5.3.1.27). Catalysed by 6-phospho-3-hexuloisomerase: hxlB (OU421_07500), hxlB (OU421_10910); 3-hexulose-6-phosphate synthase / 6-phospho-3-hexuloisomerase: OU421_09050.
(2) D-arabino-Hex-3-ulose 6-phosphate <=> D-Ribulose 5-phosphate. D-Ribulose 5-phosphate + Formaldehyde <=> D-arabino-Hex-3-ulose 6-phosphate (R05338, EC 4.1.2.43). Catalysed by bifunctional enzyme Fae/Hps: OU421_12595; 3-hexulose-6-phosphate synthase / 6-phospho-3-hexuloisomerase: OU421_09050.
(3) D-Ribulose 5-phosphate <=> D-Ribose 5-phosphate. D-Ribose 5-phosphate <=> D-Ribulose 5-phosphate (R01056, EC 5.3.1.6). Catalysed by ribose 5-phosphate isomerase A: rpiA (OU421_12745).

Reductive pentose phosphate cycle (Calvin cycle) (module M00165, partly present):
(1) CO2 + D-Ribulose 1,5-bisphosphate => 3-Phospho-D-glycerate. D-Ribulose 1,5-bisphosphate + CO2 + H2O <=> 2 3-Phospho-D-glycerate (R00024, EC 4.1.1.39). Catalysed by ribulose-bisphosphate carboxylase large chain: OU421_09530.
(2) 3-Phospho-D-glycerate <=> 3-Phospho-D-glyceroyl phosphate. ATP + 3-Phospho-D-glycerate <=> ADP + 3-Phospho-D-glyceroyl phosphate (R01512, EC 2.7.2.3). Catalysed by phosphoglycerate kinase: OU421_04595.
(3) 3-Phospho-D-glyceroyl phosphate <=> D-Glyceraldehyde 3-phosphate. D-Glyceraldehyde 3-phosphate + Orthophosphate + NAD+ <=> 3-Phospho-D-glyceroyl phosphate + NADH + H+ (R01061, EC 1.2.1.59). Catalysed by glyceraldehyde-3-phosphate dehydrogenase (NAD(P)+) (phosphorylating): OU421_06350. Alternatively: D-Glyceraldehyde 3-phosphate + Orthophosphate + NADP+ <=> 3-Phospho-D-glyceroyl phosphate + NADPH + H+ (R01063, EC 1.2.1.59). Catalysed by glyceraldehyde-3-phosphate dehydrogenase (NAD(P)+) (phosphorylating): OU421_06350.
(4) D-Glyceraldehyde 3-phosphate <=> Glycerone phosphate (R01015, EC 5.3.1.1). Catalysed by triosephosphate isomerase (TIM): tpiA (OU421_11440).
(5) D-Glyceraldehyde 3-phosphate + Glycerone phosphate <=> D-Fructose 1,6-bisphosphate. D-Fructose 1,6-bisphosphate <=> Glycerone phosphate + D-Glyceraldehyde 3-phosphate (R01068, EC 4.1.2.13). Catalysed by fructose-bisphosphate aldolase / 6-deoxy-5-ketofructose 1-phosphate synthase: OU421_10940; fructose-bisphosphate aldolase / 2-amino-3,7-dideoxy-D-threo-hept-6-ulosonate synthase: OU421_03445, OU421_03450.
(6) D-Fructose 1,6-bisphosphate => D-Fructose 6-phosphate. D-Fructose 1,6-bisphosphate + H2O <=> D-Fructose 6-phosphate + Orthophosphate (R00762, EC 3.1.3.11). Catalysed by fructose-1,6-bisphosphatase I: OU421_01230.
(7) D-Fructose 6-phosphate + D-Glyceraldehyde 3-phosphate <=> D-Erythrose 4-phosphate + D-Xylulose 5-phosphate (R01067, EC 2.2.1.1). Catalysed by transketolase: OU421_12445, OU421_12450.
(8) D-Erythrose 4-phosphate + Glycerone phosphate => Sedoheptulose 1,7-bisphosphate. Reaction R01829. No gene is listed for this step.
(9) From the product of step 7: D-Erythrose 4-phosphate + D-Fructose 6-phosphate <=> Sedoheptulose 7-phosphate + D-Glyceraldehyde 3-phosphate. Reaction R08575. No gene is listed for this step.
(10) From the product of step 8: Sedoheptulose 1,7-bisphosphate => Sedoheptulose 7-phosphate. Reaction R01845. No gene is listed for this step.
(11) Sedoheptulose 7-phosphate + D-Glyceraldehyde 3-phosphate <=> D-Ribose 5-phosphate + D-Xylulose 5-phosphate (R01641, EC 2.2.1.1). Catalysed by transketolase: OU421_12445, OU421_12450.
(12) D-Ribose 5-phosphate <=> D-Ribulose 5-phosphate. Reaction R01056 (rpiA), as in step 3 of module M00580.
(13) From the product of step 11: D-Xylulose 5-phosphate <=> D-Ribulose 5-phosphate. Reaction R01529. No gene is listed for this step.
(14) D-Ribulose 5-phosphate => D-Ribulose 1,5-bisphosphate. ATP + D-Ribulose 5-phosphate <=> ADP + D-Ribulose 1,5-bisphosphate (R01523, EC 2.7.1.19). Catalysed by phosphoribulokinase: OU421_07605.

Glycolysis (Embden-Meyerhof pathway), glucose => pyruvate (module M00001, partly present):
(1) alpha-D-Glucose => alpha-D-Glucose 6-phosphate. Reaction R01786 or R02189 or R09085. No gene is listed for this step.
(2) alpha-D-Glucose 6-phosphate <=> D-Fructose 6-phosphate (R13199, EC 5.3.1.9). Catalysed by glucose-6-phosphate isomerase, archaeal: OU421_04520.
(3) D-Fructose 6-phosphate => D-Fructose 1,6-bisphosphate. Reaction R00756 or R05805. No gene is listed for this step.
(4) D-Fructose 1,6-bisphosphate <=> Glycerone phosphate + D-Glyceraldehyde 3-phosphate. Reaction R01068 (OU421_10940, OU421_03445, OU421_03450), as in step 5 of module M00165.
(5) Glycerone phosphate <=> D-Glyceraldehyde 3-phosphate. Reaction R01015 (tpiA), as in step 4 of module M00165.
(6) D-Glyceraldehyde 3-phosphate <=> 3-Phospho-D-glyceroyl phosphate. Reaction R01061 (OU421_06350), as in step 3 of module M00165. Alternatively: Reaction R01063 (OU421_06350), as in step 3 of module M00165.
(7) 3-Phospho-D-glyceroyl phosphate <=> 3-Phospho-D-glycerate. Reaction R01512 (OU421_04595), as in step 2 of module M00165.
(8) 3-Phospho-D-glycerate <=> 2-Phospho-D-glycerate. 2-Phospho-D-glycerate <=> 3-Phospho-D-glycerate (R01518, EC 5.4.2.11, 5.4.2.12). Catalysed by 2,3-bisphosphoglycerate-dependent phosphoglycerate mutase: gpmA (OU421_06205); 2,3-bisphosphoglycerate-independent phosphoglycerate mutase: OU421_09250.
(9) 2-Phospho-D-glycerate <=> Phosphoenolpyruvate. 2-Phospho-D-glycerate <=> Phosphoenolpyruvate + H2O (R00658, EC 4.2.1.11). Catalysed by enolase 1/2/3: eno (OU421_04655), eno (OU421_12800).
(10) Phosphoenolpyruvate => Pyruvate. Reaction R00200. No gene is listed for this step.

Further reactions:
- Acetoacetyl-CoA <=> Acetyl-CoA. 2 Acetyl-CoA <=> CoA + Acetoacetyl-CoA (R00238, EC 2.3.1.9). Catalysed by acetyl-CoA C-acetyltransferase: OU421_08190.
- Pyruvate => Phosphoenolpyruvate. ATP + Pyruvate + H2O <=> AMP + Phosphoenolpyruvate + Orthophosphate (R00199, EC 2.7.9.2). Catalysed by pyruvate, water dikinase: ppsA (OU421_03845).
- D-Ribulose 1,5-bisphosphate => 2-Phosphoglycolate + 3-Phospho-D-glycerate. D-Ribulose 1,5-bisphosphate + Oxygen <=> 3-Phospho-D-glycerate + 2-Phosphoglycolate (R03140, EC 4.1.1.39). Catalysed by ribulose-bisphosphate carboxylase large chain: OU421_09530.
- Glycine => L-Serine. 5,10-Methylenetetrahydrofolate + Glycine + H2O <=> Tetrahydrofolate + L-Serine (R00945, EC 2.1.2.1). Catalysed by glycine hydroxymethyltransferase: OU421_00030.
- Acetate => Acetyl-CoA. ATP + Acetate + CoA <=> AMP + Diphosphate + Acetyl-CoA (R00235, EC 6.2.1.1). Catalysed by acetyl-CoA synthetase: acs (OU421_04390), OU421_12095, OU421_12100, acs (OU421_12730).
- 10-Formyltetrahydrofolate => 5,10-Methenyltetrahydrofolate. 5,10-Methenyltetrahydrofolate + H2O <=> 10-Formyltetrahydrofolate + H+ (R01655, EC 3.5.4.9). Catalysed by methylenetetrahydrofolate dehydrogenase (NADP+) / methenyltetrahydrofolate cyclohydrolase: folD (OU421_00035).
- 5,10-Methenyltetrahydrofolate => 5,10-Methylenetetrahydrofolate. 5,10-Methylenetetrahydrofolate + NADP+ <=> 5,10-Methenyltetrahydrofolate + NADPH (R01220, EC 1.5.1.5). Catalysed by methylenetetrahydrofolate dehydrogenase (NADP+) / methenyltetrahydrofolate cyclohydrolase: folD.
- 3-Phospho-D-glycerate => 3-Phosphonooxypyruvate. 3-Phospho-D-glycerate + NAD+ <=> 3-Phosphonooxypyruvate + NADH + H+ (R01513, EC 1.1.1.95). Catalysed by D-3-phosphoglycerate dehydrogenase / 2-oxoglutarate reductase: serA (OU421_03850).
- D-Ribose 5-phosphate <=> 5-Phospho-alpha-D-ribose 1-diphosphate. ATP + D-Ribose 5-phosphate <=> AMP + 5-Phospho-alpha-D-ribose 1-diphosphate (R01049, EC 2.7.6.1). Catalysed by ribose-phosphate pyrophosphokinase: OU421_05145.
- 2-Oxoglutarate <=> L-Glutamate. L-Glutamate + NADP+ + H2O <=> 2-Oxoglutarate + Ammonia + NADPH + H+ (R00248, EC 1.4.1.3). Catalysed by glutamate dehydrogenase (NAD(P)+): OU421_10380.
- D-Glyceraldehyde => D-Glycerate. D-Glyceraldehyde + H2O + Oxidized ferredoxin <=> D-Glycerate + H+ + Reduced ferredoxin (R08571, EC 1.2.7.5). Catalysed by aldehyde:ferredoxin oxidoreductase: OU421_02105, OU421_07955.
- alpha-D-Glucose 6-phosphate <=> beta-D-Fructose 6-phosphate (R02740, EC 5.3.1.9). Catalysed by glucose-6-phosphate isomerase, archaeal: OU421_04520.
- Ammonia => Carbamoyl phosphate. ATP + Ammonia + HCO3- <=> ADP + Carbamoyl phosphate + H2O (R00150, EC 2.7.2.2). Catalysed by carbamate kinase: arcC (OU421_05645).
- Formylmethanofuran => Formate. Formylmethanofuran + H2O <=> Formate + Methanofuran (R08060, EC 1.2.7.12). Catalysed by formylmethanofuran dehydrogenase subunit A: OU421_03560, OU421_12010; formylmethanofuran dehydrogenase subunit B: OU421_03565, OU421_12005; formylmethanofuran dehydrogenase subunit C: OU421_03555, OU421_12015; formylmethanofuran dehydrogenase subunit D: OU421_03570, OU421_12000; 4Fe-4S ferredoxin: OU421_03595; 4Fe-4S ferredoxin: OU421_03600; formylmethanofuran dehydrogenase subunit E: OU421_05210.
- Formate => CO2. Formate + Coenzyme F420 <=> CO2 + Reduced coenzyme F420 (R10797, EC 1.17.98.3). Catalysed by formate dehydrogenase (coenzyme F420) beta subunit: OU421_01585, OU421_03545; formate dehydrogenase (coenzyme F420) alpha subunit: fdhF, OU421_03540.
- Links Coenzyme M + 5-Methyl-H4SPT and 2-(Methylthio)ethanesulfonate + Tetrahydrosarcinapterin. 5-Methyl-H4SPT + Coenzyme M + 2 Sodium cation(side 1) <=> Tetrahydrosarcinapterin + 2-(Methylthio)ethanesulfonate + 2 Sodium cation(side 2) (R12291, EC 7.2.1.4). Catalysed by tetrahydromethanopterin S-methyltransferase subunit A: mtrA; tetrahydromethanopterin S-methyltransferase subunit B: mtrB; tetrahydromethanopterin S-methyltransferase subunit C: mtrC; tetrahydromethanopterin S-methyltransferase subunit D: mtrD; tetrahydromethanopterin S-methyltransferase subunit E: mtrE; tetrahydromethanopterin S-methyltransferase subunit F: OU421_03480; tetrahydromethanopterin S-methyltransferase subunit H: mtrH.
- Formaldehyde => 5,10-Methylenetetrahydromethanopterin. 5,6,7,8-Tetrahydromethanopterin + Formaldehyde <=> 5,10-Methylenetetrahydromethanopterin + H2O (R08058, EC 4.2.1.147). Catalysed by bifunctional enzyme Fae/Hps: OU421_12595.

Modules complete in this genome:
- PRPP biosynthesis, ribose-5P => PRPP (M00005)
- Incomplete reductive citrate cycle, acetyl-CoA => oxoglutarate (M00620)
- Methanogenesis, CO2 => methane (M00567)
- Pentose phosphate pathway, archaea, fructose-6P => ribose-5P (M00580)
- Pyruvate oxidation, pyruvate => acetyl-CoA (M00307)
